Pathway: Ubiquinone and other terpenoid-quinone biosynthesis - Francisella philomiragia O#319-036
KEGG pathway fpm00130
Organism: Francisella philomiragia O#319-036 (Prokaryotes > Bacteria > other Gammaproteobacteria > Francisella)
Genes are placed on KEGG's reference pathway by orthology. The organism may not use every step.
Class: Metabolism > Metabolism of cofactors and vitamins

Ubiquinone biosynthesis, prokaryotes, chorismate (+ polyprenyl-PP) => ubiquinol (module M00117, partly present)
1) Chorismate <=> 4-Hydroxybenzoate. 4-Hydroxybenzoate + Pyruvate <=> Chorismate (R01302, EC 4.1.3.40). Catalysed by chorismate lyase: LA56_1725.
2) 4-Hydroxybenzoate + all-trans-Polyprenyl diphosphate => 4-Hydroxy-3-polyprenylbenzoate. all-trans-Polyprenyl diphosphate + 4-Hydroxybenzoate <=> 4-Hydroxy-3-polyprenylbenzoate + Diphosphate (R05000, EC 2.5.1.39). Catalysed by 4-hydroxybenzoate polyprenyltransferase: ubiA (LA56_1724).
3) 4-Hydroxy-3-polyprenylbenzoate => 2-Polyprenylphenol. Reaction R04985. No gene is listed for this step.
4) 2-Polyprenylphenol => 2-Polyprenyl-6-hydroxyphenol. 2-Polyprenylphenol + NADPH + H+ + Oxygen <=> 2-Polyprenyl-6-hydroxyphenol + NADP+ + H2O (R08768, EC 1.14.13.240). Catalysed by 2-polyprenylphenol 6-hydroxylase: LA56_714.
5) 2-Polyprenyl-6-hydroxyphenol => 2-Polyprenyl-6-methoxyphenol. 2-Polyprenyl-6-hydroxyphenol + S-Adenosyl-L-methionine <=> 2-Polyprenyl-6-methoxyphenol + S-Adenosyl-L-homocysteine (R08769, EC 2.1.1.222). Catalysed by 2-polyprenyl-6-hydroxyphenyl methylase / 3-demethylubiquinone-9 3-methyltransferase: ubiG (LA56_1672).
6) 2-Polyprenyl-6-methoxyphenol => 2-Methoxy-6-all-trans-polyprenyl-1,4-benzoquinol. 2-Polyprenyl-6-methoxyphenol + Oxygen <=> 2-Methoxy-6-all-trans-polyprenyl-1,4-benzoquinol + H2O (R12658, EC 1.14.13.-). Catalysed by 2-octaprenyl-6-methoxyphenol hydroxylase: LA56_715.
7) 2-Methoxy-6-all-trans-polyprenyl-1,4-benzoquinol => 5-Methoxy-2-methyl-3-(all-trans-polyprenyl)benzene-1,4-diol. S-Adenosyl-L-methionine + 2-Methoxy-6-all-trans-polyprenyl-1,4-benzoquinol <=> S-Adenosyl-L-homocysteine + 5-Methoxy-2-methyl-3-(all-trans-polyprenyl)benzene-1,4-diol (R09737, EC 2.1.1.201). Catalysed by demethylmenaquinone methyltransferase / 2-methoxy-6-polyprenyl-1,4-benzoquinol methylase: LA56_1795.
8) 5-Methoxy-2-methyl-3-(all-trans-polyprenyl)benzene-1,4-diol => 3-Demethylubiquinol. 5-Methoxy-2-methyl-3-(all-trans-polyprenyl)benzene-1,4-diol + Reduced acceptor + Oxygen <=> 3-Demethylubiquinol + Acceptor + H2O (R12067, EC 1.14.99.60). Catalysed by 3-demethoxyubiquinol 3-hydroxylase: LA56_542.
9) 3-Demethylubiquinol => Ubiquinol. S-Adenosyl-L-methionine + 3-Demethylubiquinol <=> S-Adenosyl-L-homocysteine + Ubiquinol (R12657, EC 2.1.1.64). Catalysed by 2-polyprenyl-6-hydroxyphenyl methylase / 3-demethylubiquinone-9 3-methyltransferase: ubiG.

Further reactions
  Demethylmenaquinol => Menaquinol. Demethylmenaquinol + S-Adenosyl-L-methionine <=> Menaquinol + S-Adenosyl-L-homocysteine (R09736, EC 2.1.1.163). Catalysed by demethylmenaquinone methyltransferase / 2-methoxy-6-polyprenyl-1,4-benzoquinol methylase: LA56_1795.
  6-Amino-6-deoxyfutalosine => Dehypoxanthine futalosine. 6-Amino-6-deoxyfutalosine + H2O <=> Dehypoxanthine futalosine + Adenine (R10668, EC 3.2.2.30). Catalysed by adenosylhomocysteine/aminodeoxyfutalosine nucleosidase: mtnN (LA56_1828).
  Phylloquinone => Phylloquinol. Phylloquinone + NADH + H+ <=> Phylloquinol + NAD+ (R03816, EC 1.6.5.2). Catalysed by NAD(P)H dehydrogenase (quinone): wrbA (LA56_1534).
  Links 2-Polyprenyl-3-methyl-6-methoxy-1,4-benzoquinone and 2-Polyprenyl-3-methyl-5-hydroxy-6-methoxy-1,4-benzoquinone. 2-Polyprenyl-3-methyl-6-methoxy-1,4-benzoquinone + Reduced acceptor + Oxygen <=> 2-Polyprenyl-3-methyl-5-hydroxy-6-methoxy-1,4-benzoquinone + Acceptor + H2O (R08775, EC 1.14.13.-). Catalysed by 3-demethoxyubiquinol 3-hydroxylase: LA56_542.
  Menaquinone => Menaquinol. Menaquinone + H+ + NADH <=> Menaquinol + NAD+ (R02964, EC 1.6.5.2). Catalysed by NAD(P)H dehydrogenase (quinone): wrbA.
  2-Polyprenyl-6-methoxyphenol + Oxygen <=> 2-Polyprenyl-6-methoxy-1,4-benzoquinone + H2O (R08773, EC 1.14.13.-). Catalysed by 2-octaprenyl-6-methoxyphenol hydroxylase: LA56_715.
  2-Polyprenyl-6-methoxy-1,4-benzoquinone + S-Adenosyl-L-methionine <=> 2-Polyprenyl-3-methyl-6-methoxy-1,4-benzoquinone + S-Adenosyl-L-homocysteine (R08774). Catalysed by demethylmenaquinone methyltransferase / 2-methoxy-6-polyprenyl-1,4-benzoquinol methylase: LA56_1795.
